allOutput (diCenzo-GC/Rhizobium_review_article): Reactions with no subsystem (part 1 of 4)
Organism: an organism or community that the file does not name
245 reactions and 227 genes.

1. Pyruvate dehydrogenase complex E3   Dihydrolipoamide dehydrogenase, EC 1.8.1.4
   NAD + Dihydrolipoamide <=> NADH + H+ + Lipoamide  (cytosol)
   Genes: smc01035
   Note: PROTEIN_ASSOCIATION:LpdA1;KEGG_RID:R07618;PROTEIN_CLASS:1.8.1.4;SUPPORT_LEVEL:Experimental;REFERENCES:Bielen et al 2014; Soto et al 2001; This study

2. 2-oxoglutarate dehydrogenase E3 component, EC 1.8.1.4
   NAD + Dihydrolipoamide <=> NADH + H+ + Lipoamide  (cytosol)
   Genes: smc02487
   Note: PROTEIN_ASSOCIATION:LpdA2;KEGG_RID:R07618;PROTEIN_CLASS:1.8.1.4;SUPPORT_LEVEL:Experimental;REFERENCES:Bielen et al 2014; This study

3. Iconitate hydratase, EC 4.2.1.3
   Citrate <=> Isocitrate  (cytosol)
   Genes: smc03846
   Note: PROTEIN_ASSOCIATION:AcnA;KEGG_RID:R01324;PROTEIN_CLASS:4.2.1.3;SUPPORT_LEVEL:Experimental;REFERENCES:Koziol et al 2009; This study

4. Aspartate transaminase, EC 2.6.1.23
   2-Oxoglutarate + L-Aspartate <=> L-Glutamate + Oxaloacetate  (cytosol)
   Genes: smc01578
   Note: PROTEIN_ASSOCIATION:AatA;KEGG_RID:R00355;PROTEIN_CLASS:2.6.1.1;SUPPORT_LEVEL:Experimental but incomplete;REFERENCES:This study;This TnSeq data suggested that aatA encodes the primary, if not sole, aspartate aminotransferase involved in aspartate biosynthesis.  However, in a different wild type S. meliloti isolate, there appeared to be additional genes able to at least partially complement for mutations of aatA (Rastogi and Watson 1991, Watson and Rastogi 1993)

5. Hydrogenobyrinic acid a,c-diamide synthase
   H2O + 2 ATP + 2 L-Glutamine + Hydrogenobyrinate <=> 2 ADP + PPi + 2 L-Glutamate + Hydrogenobyrinate diamide  (cytosol)
   Genes: smc04282
   Note: PROTEIN_ASSOCIATION:CobB;KEGG_RID:R05224;PROTEIN_CLASS:6.3.5.9;SUPPORT_LEVEL:Experimental;REFERENCES:This study

6. Sulfate adenyltransferase
   H2O + ATP + GTP + Sulfate <=> Phosphate + PPi + GDP + APS  (cytosol)
   Genes: smc00091 and smc00090
   Note: PROTEIN_ASSOCIATION:(CysD and CysN);KEGG_RID:R00529;PROTEIN_CLASS:2.7.7.4;SUPPORT_LEVEL:Experimental;REFERENCES:Abola et al 1999; This study;Based on this TnSeq data, a few insertions within the cysN gene can be isolated and this is mainly dependent on the presence of pSymA and pSymB.  Likely, a little bit of activity of the pSymA encoded NodP and NodQ genes (there are two copies of each gene) allow for this.

7. O-Acetyl-L-homoserine succinate-lyase
   H2O + O-Succinyl-L-homoserine => NH3 + Succinate + H+ + 2-Oxobutyrate  (cytosol)
   Genes: smc02595 and smc01976
   Note: PROTEIN_ASSOCIATION:(MetB or Smc01976);KEGG_RID:R00999;PROTEIN_CLASS:2.5.1.48;SUPPORT_LEVEL:Predicted;REFERENCES:

8. (S)-2-aceto-2-hydroxybutanoate synthase, EC 2.2.1.6
   2-Oxobutyrate + 2-Hydroxyethyl-ThPP <=> TPP + 2-Aceto-2-hydroxybutanoate  (cytosol)
   Genes: smc01431 and (smc01430 or NonEssential)
   Note: PROTEIN_ASSOCIATION:(IlvI and (IlvH or NonEssential));KEGG_RID:R04673;PROTEIN_CLASS:2.2.1.6;SUPPORT_LEVEL:Experimental;REFERENCES:de las Nieves Peltzer et al 2008; This study;The IlvH protein is not-essential for this reaction (not due to redundancy, but simply because the protein is non-essential), but the reaction is essential for branched chain amino acid biosynthesis.  Therefore the 'or NonEssential' was added to represent this and allow the reaction to proceed when ilvH is deleted in silico.

9. Acetolactate synthase, EC 2.2.1.6
   TPP + ALCTT <=> Pyruvate + 2-Hydroxyethyl-ThPP  (cytosol)
   Genes: smc01431 and (smc01430 or NonEssential)
   Note: PROTEIN_ASSOCIATION:(IlvI and (IlvH or NonEssential));KEGG_RID:R03050;PROTEIN_CLASS:2.2.1.6;SUPPORT_LEVEL:Experimental;REFERENCES:de las Nieves Peltzer et al 2008; This study;The IlvH protein is not-essential for this reaction (not due to redundancy, but simply because the protein is non-essential), but the reaction is essential for branched chain amino acid biosynthesis.  Therefore the 'or NonEssential' was added to represent this and allow the reaction to proceed when IlvH is deleted in silico.

10. Biomass reaction
   1e-05 NAD + 1e-05 NADH + 1e-05 NADPH + 1e-05 NADP + 1e-05 CoA + 1e-05 FAD + 1e-05 Pyridoxal phosphate + 1e-05 Mn2+ + 1e-05 Zn2+ + 1e-05 GSH + 1e-05 TPP + 1e-05 Ca2+ + 1e-05 Tetrahydrofolate + 1e-05 BIOT + 1e-05 Oxidized glutathione + 1e-05 5-10-Methylenetetrahydrofolate + 1e-05 Co2+ + 0.02467 Glycogen + 1e-05 Calomide + 1e-05 K+ + 1e-05 Riboflavin + 1e-05 Mg + 1e-05 Folate + 1e-05 PAN + 1e-05 Na+ + 1e-05 FADH2 + 1e-05 Bactoprenyl diphosphate + 1e-05 Fe2+ + 1e-05 fe3 + 1e-05 hemeA + 0.000906123 DNA + 0.000454581 Protein + 0.00229662 RNA + 1.02219 Poly-beta-hydroxybutyrate + 1e-05 Holo-[carboxylase] + 1e-05 Ubiquinone-8 + 0.0177509 Peptidoglycan polymer (n subunits) + 2.72529e-05 Total CL lipids + 0.00622968 n subunits high molecular weight succinoglycan + 0.0249187 n subunits low molecular weight succinoglycan + 0.00718533 Complete LPS + 0.0002 Total MMPE lipids + 3.3778e-05 Total OL lipids + 0.000973693 Total PC lipids + 0.000235245 Total PE lipids + 0.000128985 Total PG lipids + 1e-05 Polyphosphate n+1 + 3.30731e-05 Total SL lipids + 1e-05 Phytoene => Biomass + 1.02219 ((R)-3-Hydroxybutanoyl)(n-2) + 1e-05 Apo-[carboxylase] + 0.02467 glycogen(n-1) + 0.0177509 Peptidoglycan polymer (n-1 subunits) + 0.00622968 n-1 subunits high molecular weight succinoglycan + 0.0249187 n-1 subunits low molecular weight succinoglycan + 1e-05 Polyphosphate n  (cytosol)
   Genes: smc01874 and smc01865 and smc01873 and smc00811 and (smc01872 or NonEssential) and smc01860 and smc04459 and smc00654 and smc02792
   Note: PROTEIN_ASSOCIATION:(FtsZ1 and FtsW and FtsA and FtsJ and (FtsQ or NonEssential) and FtsI and FtsH and CtrA and Maf);KEGG_RID:;PROTEIN_CLASS:;SUPPORT_LEVEL:;REFERENCES:;Genes included in this biomass reaction are related to cell division.

11. Poly-beta-hydroxybutyrate (PHB) synthesis, EC 2.3.1.-
   2 (R)-3-Hydroxybutanoyl-CoA + ((R)-3-Hydroxybutanoyl)(n-2) => 2 CoA + Poly-beta-hydroxybutyrate  (cytosol)
   Genes: smc00296 and (smc02111 or smc00777)
   Note: PROTEIN_ASSOCIATION:(PhbC and (PhaP2 or PhaP1));KEGG_RID:R04254;PROTEIN_CLASS:2.3.1.-;SUPPORT_LEVEL:Experimental;REFERENCES:Willis and Walker 1998; Wang et al 2007b

12. glycogen synthase (ADPGlc), EC 2.4.1.21
   ADPglucose + glycogen(n-1) <=> ADP + Glycogen  (cytosol)
   Genes: smc03924 and smc03922
   Note: PROTEIN_ASSOCIATION:(GlgA1 and GlgB1);KEGG_RID:R06049;PROTEIN_CLASS:2.4.1.21;SUPPORT_LEVEL:Experimental;REFERENCES:Wang et al 2007a; diCenzo and Finan 2015

13. Peptidoglycan subunit flippase and addition
   Undecaprenyl-diphospho-N-acetylmuramoyl--N-acetylglucosamine-L-ala-D-glu-meso-2-6-diaminopimeloyl-D-ala-D-ala + Peptidoglycan polymer (n-1 subunits) <=> Bactoprenyl diphosphate + Peptidoglycan polymer (n subunits)  (cytosol)
   Genes: smc01334 and smc01123
   Note: PROTEIN_ASSOCIATION:(MrcA1 and MviN);KEGG_RID:;PROTEIN_CLASS:;SUPPORT_LEVEL:Experimental;REFERENCES:Rudnick et al 2001; This study

14. HMW Succinoglycan biosynthesis
   n-1 subunits high molecular weight succinoglycan + EPSI intermediate - 1 galactose 7 glucose 1 acetyl 1 succinyl 1 pyruvate => Bactoprenyl diphosphate + n subunits high molecular weight succinoglycan  (cytosol)
   Genes: smb20961 and smb20944 and (smb20941 or NonEssential)
   Note: PROTEIN_ASSOCIATION:(ExoP and ExoQ and (ExsA or NonEssential));KEGG_RID:;PROTEIN_CLASS:;SUPPORT_LEVEL:Experimental;REFERENCES:Glucksmann et al 1993; Gonzalez et al 1998; Long et al 1988; Becker et al 1993b; Becker et al 1995

15. HMW Succinoglycan cleavage
   n subunits high molecular weight succinoglycan + n-1 subunits low molecular weight succinoglycan => n-1 subunits high molecular weight succinoglycan + n subunits low molecular weight succinoglycan  (cytosol)
   Genes: smb20955 or (smb20932 and smb21466 and smb21465)
   Note: PROTEIN_ASSOCIATION:(ExoK or (ExsH and PrsD and PrsE);KEGG_RID:;PROTEIN_CLASS:;SUPPORT_LEVEL:Experimental;REFERENCES:Glucksmann et al 1993; Reuber and Walker 1993; Becker et al 1993a; York and Walker 1997; York and Walker 1998

16. LMW Succinoglycan biosynthesis
   EPSI intermediate - 1 galactose 7 glucose 1 acetyl 1 succinyl 1 pyruvate + n-1 subunits low molecular weight succinoglycan => Bactoprenyl diphosphate + n subunits low molecular weight succinoglycan  (cytosol)
   Genes: smb20961 and smb20950
   Note: PROTEIN_ASSOCIATION:(ExoP and ExoT);KEGG_RID:;PROTEIN_CLASS:;SUPPORT_LEVEL:Experimental;REFERENCES:Glucksmann et al 1993; Gonzalez et al 1998; Long et al 1988; Becker et al 1993c

17. Polyphosphate kinase
   ATP + Polyphosphate n <=> ADP + Polyphosphate n+1  (cytosol)
   Genes: smc00618 or sma0172 or sma0670
   Note: PROTEIN_ASSOCIATION:(Ppk or Sma0172 or Sma0670);KEGG_RID:R02184;PROTEIN_CLASS:2.7.4.1;SUPPORT_LEVEL:Experimental but incomplete;REFERENCES:This study;In this TnSeq study, insertions within ppk were readily obtained in the wild type strain but few insertions were found in a strain lacking pSymA or pSymB.  This is consistent with polyphosphate synthesis being a core aspect of S. meliloti metabolism, and that at least one additional polyphosphate kinase exists on pSymA or pSymB, the most likely being the two listed genes.

18. Acetolactate methylmutase, EC 5.4.99.3
   ALCTT <=> 2-Oxo-3-hydroxyisovalerate  (cytosol)
   Genes: smc04346
   Note: PROTEIN_ASSOCIATION:IlvC;KEGG_RID:R05071;PROTEIN_CLASS:5.4.99.3;SUPPORT_LEVEL:Experimental;REFERENCES:de las Nieves Peltzer et al 2008; This study;The evidence from this study includes both Tn-seq and independent mutagenesis and confirmation of auxotrophy.

19. Ribosome biogenesis, tRNA modification, protein translation
   4.2 ATP + 19930 GTP + 319 L-Lysyl-tRNA + 1197 L-Alanyl-tRNA + 1015 L-Leucyl-tRNA + 730 L-Arginyl-tRNA + 289 Gln-tRNA(Gln) + 843 Glycyl-tRNA(Gly) + 213 L-Methionyl-tRNA + 578 L-Seryl-tRNA(Ser) + 755 L-Valyl-tRNA(Val) + 501 L-Prolyl-tRNA(Pro) + 228 L-Tyrosyl-tRNA(Tyr) + 529 L-Aspartyl-tRNA(Asp) + 582 L-Glutamyl-tRNA-Glu + 210 L-Histidyl-tRNA(His) + 513 L-Threonyl-tRNA(Thr) + 93 L-Cysteinyl-tRNA(Cys) + 546 L-Isoleucyl-tRNA(Ile) + 30 N-Formylmethionyl-tRNA + 263 Asn-tRNA(Asn) + 393 L-Phenylalanyl-tRNA(Phe) + 138 L-Tryptophanyl-tRNA(Trp) => 9964 H2O + 4.2 ADP + 19934.2 Phosphate + 19930 GDP + 228 tRNA(Tyr) + 1197 tRNA(Ala) + 730 tRNA(Arg) + 263 tRNA(Asn) + 529 tRNA(Asp) + 93 tRNA(Cys) + 289 tRNA(Gln) + 582 tRNA-Glu + 843 tRNA(Gly) + 210 tRNA(His) + 546 tRNA(Ile) + 1015 tRNA(Leu) + 319 tRNA(Lys) + 243 tRNA(Met) + 393 tRNA(Phe) + 501 tRNA(Pro) + 578 tRNA(Ser) + 513 tRNA(Thr) + 138 tRNA(Trp) + 755 tRNA(Val) + N-formylmethionine containing protein  (cytosol)
   Genes: smc00323 and smc00335 and smc00363 and smc00364 and smc01152 and smc04434 and (smc00565 or NonEssential) and smc00567 and smc00568 and smc01803 and smc01804 and smc01369 and smc01321 and smc01320 and smc01319 and smc01318 and smc01314 and smc01313 and smc01310 and smc01309 and smc01308 and smc01307 and smc01306 and smc01305 and smc01304 and smc01303 and smc01302 and smc01301 and smc01300 and smc01299 and smc01298 and smc01297 and smc01296 and smc01295 and smc01294 and smc01293 and smc01292 and smc01291 and smc01290 and smc01287 and smc01286 and smc01283 and smc02101 and smc00485 and smc03934 and smc02692 and smc00704 and smc03990 and smc04003 and smc03770 and smc03772 and smc03859 and smc03863 and smc03881 and smb20995 and smc01722 and smc02651 and smc02098 and smc02310 and smc02914 and smc00362 and smc02436 and smc02100 and smc01312 and (smc01311 or smc01326) and smc02405 and (smc00579 or NonEssential) and (smc00357 or NonEssential) and (smc00349 or NonEssential) and smc01720 and smc03861 and smc02652 and smc03860 and smc01333 and smc00427 and smc03775
   Note: PROTEIN_ASSOCIATION:(RpsO and RpsA and RpmI and RplT and RpsT and RpmH and (RplI or NonEssential) and RpsR and RpsF and RpsI and RplM and RpmG and RplK and RplA and RplJ and RplL and RpsL and RpsG and RpsJ and RplC and RplD and RplW and RplB and RpsS and RplV and RpsC and RplP and RpmC and RpsQ and RplN and RplX and RplE and RpsN and RpsH and RplF and RplR and RpsE and RpmD and RplO and RpsM and RpsK and RplQ and RpsB and RpsD and RpsU2 and RplY and RpmB and RpmE and RpmJ and RplU and RpmA and RpsP and and RplS and RpmF and EngA and EngB and Era and Rrf and InfA and InfB and InfC and PrfA and 

20. Protein N-formylmethionine cleavage
   N-formylmethionine containing protein => N-Formyl-L-methionine + Protein  (cytosol)
   Genes: smc00298 or smb21002
   Note: PROTEIN_ASSOCIATION:(Map1 or Map2);KEGG_RID:;PROTEIN_CLASS:3.4.11.18;SUPPORT_LEVEL:Experimental but incomplete;REFERENCES:This study;The map1 gene appeared essential in this TnSeq data  only in the absence of pSymA and pSymB.  This is consistent with map1 having the annotated function but with a second copy on pSymA or pSymB, the most likely candidate being map2.  Interestingly, map2 is on pSymB due to a translocation from the chromosome (diCenzo et al 2013)

21. NCAIR synthetase and NCAIR mutase
   ATP + H2CO3 + AIR => ADP + Phosphate + H+ + 5'-Phosphoribosyl-4-carboxy-5-aminoimidazole  (cytosol)
   Genes: smc04001 and smc04002
   Note: PROTEIN_ASSOCIATION:(PurE and PurK);KEGG_RID:R07404 and R07405;PROTEIN_CLASS:6.3.4.18 and 5.4.99.18;SUPPORT_LEVEL:Experimental;REFERENCES:This study

22. guanylate kinase (GMP:dATP)
   dATP + GMP <=> GDP + dADP  (cytosol)
   Genes: smc00577
   Note: PROTEIN_ASSOCIATION:Gmk;KEGG_RID:R00332;PROTEIN_CLASS:2.7.4.8;SUPPORT_LEVEL:Experimental;REFERENCES:Liu et al 2015; This study

23. Adenylate kinase: AMP
   ATP + AMP <=> 2 ADP  (cytosol)
   Genes: smc01288
   Note: PROTEIN_ASSOCIATION:Adk;KEGG_RID:R00127;PROTEIN_CLASS:2.7.4.3;SUPPORT_LEVEL:Experimental;REFERENCES:This study

24. DNA synthesis and partitioning
   100 H2O + 100 ATP + 18.95 dATP + 31.05 dGTP + 31.05 dCTP + 18.95 TTP => 100 ADP + 100 Phosphate + 100 PPi + 100 H+ + DNA  (cytosol)
   Genes: (smc02789 or NonEssential) and smc01375 and smc02905 and smc01190 and smc00415 and smc00586 and smc02802 and smc00561 and smc01567 and smc02857 and smc01142 and smc01233 and (smc00018 or smc02327 or smc00867) and (smc02850 or NonEssential) and smc01878 and smc01231 and smc02782 and smc01761 and smc01018 and smc01364 and smc00617 and smc01167 and smc02496 and smc02800 and smc02801
   Note: PROTEIN_ASSOCIATION:((DnaQ or NonEssential) and DnaE1 and DnaX and Smc01190 and DnaN and Smc00586 and Smc02802 and DnaB and DnaG and DnaK and GrpE and Ssb and (RnhA or RnhA2 or RnhB) and (PolA or NonEssential) and LigA and GyrA and GyrB and ParC and ParE and TopA and Smc00617 and DnaA and PriA and ParA and ParB);KEGG_RID:;PROTEIN_CLASS:;SUPPORT_LEVEL:Experimental but incomplete;REFERENCES:Margolin et al 1995; Nisa-Martínez et al 2016; Frage et al 2016; Cowie et al 2006; This study;The annotation of many of the proteins are supported by previous work and their mutation appeared lethal in this T

25. RNA transcription
   100 H2O + 121.91 ATP + 28.09 GTP + 28.09 CTP + 21.91 UTP => 100 ADP + 100 Phosphate + 100 PPi + 100 H+ + RNA  (cytosol)
   Genes: smc01285 and smc01317 and smc01316 and smc02408 and smc01563 and (smc01218 or sma0149) and smc02912 and smc01778 and smc01322 and smc02796 and smc02700
   Note: PROTEIN_ASSOCIATION:(RpoA and RpoB and RpoC and RpoZ and RpoD and (GreA or Sma0149) and NusA and NusB and NusG and Rho and Smc02700);KEGG_RID:;PROTEIN_CLASS:;SUPPORT_LEVEL:Experimental but incomplete;REFERENCES:Neilson and Brown 1985; Peck et al 2002; Wells and Long 2003; Rushing and Long 1995; Cowie et al 2006; This study;In this TnSeq data, greA was only essential in the absence of pSymA and pSymB, suggesting both that the product of greA has the annotated function and that there is a second copy on pSymA or pSymB, with the most likey candidate being sma0149.

26. 3-oxooctadecanoyl-ACP synthase, EC 2.3.1.0
   H+ + hexadecanoyl-acp + Malonyl-acyl-carrierprotein- => CO2 + ACP + 3-Oxooctodecanoyl-ACP  (cytosol)
   Genes: smc00574 and smc00327
   Note: PROTEIN_ASSOCIATION:(FabF or FabB);KEGG_RID:R02768;PROTEIN_CLASS:2.3.1.179 and 2.3.1.41;SUPPORT_LEVEL:Experimental but incomplete;REFERENCES:This study;FabF and FabB are annotated as catalyzing the same reaction, but both were essential in this TnSeq data.  Therefore they presumably have distinct, but likely overlapping, substrate specificity.  Therefore, in most cases the reactions are annotated as FabF or FabB since it has not been studies in S. meliloti the substrate specificies of these enzymes.  There are only two reactions where we have put just FabF just FabB, and these are based on the

27. 3-oxo-cis-delta-7-tetradecenoyl-ACP synthase
   H+ + Malonyl-acyl-carrierprotein- + (5Z)-dodec-5-enoyl-ACP <=> CO2 + ACP + 3-oxo-cis-delta-7-tetradecenoyl-ACP  (cytosol)
   Genes: smc00574 and smc00327
   Note: PROTEIN_ASSOCIATION:(FabF or FabB);KEGG_RID:R04726;PROTEIN_CLASS:2.3.1.179 and 2.3.1.41;SUPPORT_LEVEL:Experimental but incomplete;REFERENCES:This study;FabF and FabB are annotated as catalyzing the same reaction, but both were essential in this TnSeq data.  Therefore they presumably have distinct, but likely overlapping, substrate specificity.  Therefore, in most cases the reactions are annotated as FabF or FabB since it has not been studies in S. meliloti the substrate specificies of these enzymes.  There are only two reactions where we have put just FabF just FabB, and these are based on the

28. malonyl-ACP:[acyl-carrier-protein] transferase
   Malonyl-CoA + ACP <=> CoA + Malonyl-acyl-carrierprotein-  (cytosol)
   Genes: smc00571 and smc04278
   Note: PROTEIN_ASSOCIATION:(FabD and AcpXL);KEGG_RID:R01626;PROTEIN_CLASS:2.3.1.39;SUPPORT_LEVEL:Experimental;REFERENCES:Sharypova et al 2003; This study;In this TnSeq data, fabD did not appear to be absolutely essential, particularly in strains lacking pSymA and pSymB.  There may therefore be another enzyme encoded by the S. meliloti chromosome capable of performing this reaction, but at a slow rate.  A possible candidate is RkpA.

29. Acetoacetyl-ACP synthase VLCFA
   Acetyl-CoA + H+ + Malonyl-acyl-carrierprotein- <=> CoA + CO2 + Acetoacetyl-ACP  (cytosol)
   Genes: smc04273 and smc04275
   Note: PROTEIN_ASSOCIATION:(Smc04273 and FabF2);KEGG_RID:R02768;PROTEIN_CLASS:2.3.1.179;SUPPORT_LEVEL:Experimental but incomplete;REFERENCES:Haag et al 2011; This study;Both of these proteins are expected to have the same protein function, yet both appear essential for VLCA biosynthesis.  It is therefore likely that they have different substrate affinities.  However, as this has not been studied, both proteins have been added to all reactions and an 'AND' statement used, even though it is likely that both are not required for each reaction

30. Acetoacetyl-ACP dehydrogenase VLCFA
   NADP + (R)-3-Hydroxybutanoyl-[acyl-carrier protein] <=> NADPH + H+ + Acetoacetyl-ACP  (cytosol)
   Genes: smc04270
   Note: PROTEIN_ASSOCIATION:AdhA2;KEGG_RID:R02767;PROTEIN_CLASS:1.1.1.100;SUPPORT_LEVEL:Experimental;REFERENCES:Haag et al 2011; This study

31. 3-oxo-tetradecanoyl-ACP synthase VLCFA
   H+ + Dodecanoyl-ACP + Malonyl-acyl-carrierprotein- <=> CO2 + 3-oxotetradecanoyl-acp + ACP  (cytosol)
   Genes: smc04273 and smc04275
   Note: PROTEIN_ASSOCIATION:(Smc04273 and FabF2);KEGG_RID:R02768;PROTEIN_CLASS:2.3.1.179;SUPPORT_LEVEL:Experimental but incomplete;REFERENCES:Haag et al 2011; This study;Both of these proteins are expected to have the same protein function, yet both appear essential for VLCA biosynthesis.  It is therefore likely that they have different substrate affinities.  However, as this has not been studied, both proteins have been added to all reactions and an 'AND' statement used, even though it is likely that both are not required for each reaction

32. 3-oxo-tetradecanoyl-ACP dehydrogenase VLCFA
   NADP + HMA <=> NADPH + H+ + 3-oxotetradecanoyl-acp  (cytosol)
   Genes: smc04270
   Note: PROTEIN_ASSOCIATION:AdhA2;KEGG_RID:R02767;PROTEIN_CLASS:1.1.1.100;SUPPORT_LEVEL:Experimental;REFERENCES:Haag et al 2011; This study

33. C16:1-SN-glycerol-3-phosphate acetyltransferase reaction 1
   Phosphate + palmitoleoyl-ACP <=> ACP + palmitoleoyl-phosphate  (cytosol)
   Genes: smc01784
   Note: PROTEIN_ASSOCIATION:PlsX;KEGG_RID:R00851;PROTEIN_CLASS:2.3.1.15;SUPPORT_LEVEL:Experimental;REFERENCES:This study

34. C16:0-SN-glycerol-3-phosphate acetyltransferase reaction 1
   Phosphate + hexadecanoyl-acp <=> ACP + palmitic-phosphate  (cytosol)
   Genes: smc01784
   Note: PROTEIN_ASSOCIATION:PlsX;KEGG_RID:R00851;PROTEIN_CLASS:2.3.1.15;SUPPORT_LEVEL:Experimental;REFERENCES:This study

35. C18:1-SN-glycerol-3-phosphate acetyltransferase reaction 1
   Phosphate + cis-vaccenoyl-ACP <=> ACP + cis-vaccenoyl-phosphate  (cytosol)
   Genes: smc01784
   Note: PROTEIN_ASSOCIATION:PlsX;KEGG_RID:R00851;PROTEIN_CLASS:2.3.1.15;SUPPORT_LEVEL:Experimental;REFERENCES:This study

36. Lyso-ornithine lipid biosynthesis (C16:0)
   Ornithine + hexadecanoyl-acp <=> ACP + Lyso-ornithine-1-palmitic  (cytosol)
   Genes: smc01127
   Note: PROTEIN_ASSOCIATION:OlsB;KEGG_RID:;PROTEIN_CLASS:;SUPPORT_LEVEL:Experimental;REFERENCES:Gao et al 2004

37. Ornithine lipid biosynthesis (C16:0/C18:1)
   Lyso-ornithine-1-palmitic + cis-vaccenoyl-ACP <=> ACP + Ornithine-1-palmitic-2-cis-vaccenoyl  (cytosol)
   Genes: smc01116
   Note: PROTEIN_ASSOCIATION:OlsA;KEGG_RID:;PROTEIN_CLASS:;SUPPORT_LEVEL:Experimental;REFERENCES:Weissenmayer et al 2002

38. Lyso-ornithine lipid biosynthesis (C18:0)
   Ornithine + Octadecanoyl-ACP <=> ACP + Lyso-ornithine-1-steric  (cytosol)
   Genes: smc01127
   Note: PROTEIN_ASSOCIATION:OlsB;KEGG_RID:;PROTEIN_CLASS:;SUPPORT_LEVEL:Experimental;REFERENCES:Gao et al 2004

39. Ornithine lipid biosynthesis (C18:0/C16:1)
   Lyso-ornithine-1-steric + palmitoleoyl-ACP <=> ACP + Ornithine-1-steric-2-palmitoleoyl  (cytosol)
   Genes: smc01116
   Note: PROTEIN_ASSOCIATION:OlsA;KEGG_RID:;PROTEIN_CLASS:;SUPPORT_LEVEL:Experimental;REFERENCES:Weissenmayer et al 2002

40. Lyso-ornithine lipid biosynthesis (C18:1)
   Ornithine + cis-vaccenoyl-ACP <=> ACP + Lyso-ornithine-1-cis-vaccenoyl  (cytosol)
   Genes: smc01127
   Note: PROTEIN_ASSOCIATION:OlsB;KEGG_RID:;PROTEIN_CLASS:;SUPPORT_LEVEL:Experimental;REFERENCES:Gao et al 2004

41. Ornithine lipid biosynthesis (C18:1/C18:1)
   Lyso-ornithine-1-cis-vaccenoyl + cis-vaccenoyl-ACP <=> ACP + Ornithine-1-cis-vaccenoyl-2-cis-vaccenoyl  (cytosol)
   Genes: smc01116
   Note: PROTEIN_ASSOCIATION:OlsA;KEGG_RID:;PROTEIN_CLASS:;SUPPORT_LEVEL:Experimental;REFERENCES:Weissenmayer et al 2002

42. Ornithine lipid biosynthesis (C18:0/C18:1)
   Lyso-ornithine-1-steric + cis-vaccenoyl-ACP <=> ACP + Ornithine-1-steric-2-cis-vaccenoyl  (cytosol)
   Genes: smc01116
   Note: PROTEIN_ASSOCIATION:OlsA;KEGG_RID:;PROTEIN_CLASS:;SUPPORT_LEVEL:Experimental;REFERENCES:Weissenmayer et al 2002

43. OL(C18:0/C18:1) cyclopropanation
   S-Adenosyl-L-methionine + Ornithine-1-steric-2-cis-vaccenoyl => S-Adenosyl-homocysteine + H+ + Ornithine-1-steric-2-cis-vaccenoyl(cyclopropanated)  (cytosol)
   Genes: smc02654
   Note: PROTEIN_ASSOCIATION:Cfa2;KEGG_RID:R03411;PROTEIN_CLASS:2.1.1.79;SUPPORT_LEVEL:Experimental;REFERENCES:Basconcillo et al 2009a

44. PE methylation (34:2)
   S-Adenosyl-L-methionine + Phosphatidylethanolamine-1-cis-vaccenoyl-2-palmitoleoyl <=> S-Adenosyl-homocysteine + Monomethyl-phosphatidylethanolamine-1-cis-vaccenoyl-2-palmitoleoyl  (cytosol)
   Genes: smc00414
   Note: PROTEIN_ASSOCIATION:PmtA;KEGG_RID:R02056;PROTEIN_CLASS:2.1.1.17;SUPPORT_LEVEL:Experimental;REFERENCES:de Rudder et al 2000; This study

45. MMPE methylation (34:2)
   S-Adenosyl-L-methionine + Monomethyl-phosphatidylethanolamine-1-cis-vaccenoyl-2-palmitoleoyl <=> S-Adenosyl-homocysteine + Dimethyl-phosphatidylethanolamine-1-cis-vaccenoyl-2-palmitoleoyl  (cytosol)
   Genes: smc00414
   Note: PROTEIN_ASSOCIATION:PmtA;KEGG_RID:R03424;PROTEIN_CLASS:2.1.1.71;SUPPORT_LEVEL:Experimental;REFERENCES:de Rudder et al 2000; This study

46. DMPE methylation (34:2)
   S-Adenosyl-L-methionine + Dimethyl-phosphatidylethanolamine-1-cis-vaccenoyl-2-palmitoleoyl <=> S-Adenosyl-homocysteine + Phosphatidylcholine-1-cis-vaccenoyl-2-palmitoleoyl  (cytosol)
   Genes: smc00414
   Note: PROTEIN_ASSOCIATION:PmtA;KEGG_RID:R01320;PROTEIN_CLASS:2.1.1.71;SUPPORT_LEVEL:Experimental;REFERENCES:de Rudder et al 2000; This study

47. PE methylation (34:1)
   S-Adenosyl-L-methionine + Phosphatidylethanolamine-1-cis-vaccenoyl-2-palmitic <=> S-Adenosyl-homocysteine + Monomethyl-phosphatidylethanolamine-1-cis-vaccenoyl-2-palmitic  (cytosol)
   Genes: smc00414
   Note: PROTEIN_ASSOCIATION:PmtA;KEGG_RID:R02056;PROTEIN_CLASS:2.1.1.17;SUPPORT_LEVEL:Experimental;REFERENCES:de Rudder et al 2000; This study

48. MMPE methylation (34:1)
   S-Adenosyl-L-methionine + Monomethyl-phosphatidylethanolamine-1-cis-vaccenoyl-2-palmitic <=> S-Adenosyl-homocysteine + Dimethyl-phosphatidylethanolamine-1-cis-vaccenoyl-2-palmitic  (cytosol)
   Genes: smc00414
   Note: PROTEIN_ASSOCIATION:PmtA;KEGG_RID:R03424;PROTEIN_CLASS:2.1.1.71;SUPPORT_LEVEL:Experimental;REFERENCES:de Rudder et al 2000; This study

49. DMPE methylation (34:1)
   S-Adenosyl-L-methionine + Dimethyl-phosphatidylethanolamine-1-cis-vaccenoyl-2-palmitic <=> S-Adenosyl-homocysteine + Phosphatidylcholine-1-cis-vaccenoyl-2-palmitic  (cytosol)
   Genes: smc00414
   Note: PROTEIN_ASSOCIATION:PmtA;KEGG_RID:R01320;PROTEIN_CLASS:2.1.1.71;SUPPORT_LEVEL:Experimental;REFERENCES:de Rudder et al 2000; This study

50. PE methylation (36:2)
   S-Adenosyl-L-methionine + Phosphatidylethanolamine-1 2-cis-vaccenoyl <=> S-Adenosyl-homocysteine + Monomethyl-phosphatidylethanolamine-1 2-cis-vaccenoyl  (cytosol)
   Genes: smc00414
   Note: PROTEIN_ASSOCIATION:PmtA;KEGG_RID:R02056;PROTEIN_CLASS:2.1.1.17;SUPPORT_LEVEL:Experimental;REFERENCES:de Rudder et al 2000; This study

51. MMPE methylation (36:2)
   S-Adenosyl-L-methionine + Monomethyl-phosphatidylethanolamine-1 2-cis-vaccenoyl <=> S-Adenosyl-homocysteine + Dimethyl-phosphatidylethanolamine-1 2-cis-vaccenoyl  (cytosol)
   Genes: smc00414
   Note: PROTEIN_ASSOCIATION:PmtA;KEGG_RID:R03424;PROTEIN_CLASS:2.1.1.71;SUPPORT_LEVEL:Experimental;REFERENCES:de Rudder et al 2000; This study

52. DMPE methylation (36:2)
   S-Adenosyl-L-methionine + Dimethyl-phosphatidylethanolamine-1 2-cis-vaccenoyl <=> S-Adenosyl-homocysteine + Phosphatidylcholine-1 2-cis-vaccenoyl  (cytosol)
   Genes: smc00414
   Note: PROTEIN_ASSOCIATION:PmtA;KEGG_RID:R01320;PROTEIN_CLASS:2.1.1.71;SUPPORT_LEVEL:Experimental;REFERENCES:de Rudder et al 2000; This study

53. PC(C36:2) cyclopropanation
   S-Adenosyl-L-methionine + Phosphatidylcholine-1 2-cis-vaccenoyl => S-Adenosyl-homocysteine + H+ + Phosphatidylcholine-1-cis-vaccenoyl(cyclopropanated)-2-cis-vaccenoyl  (cytosol)
   Genes: smc02654
   Note: PROTEIN_ASSOCIATION:Cfa2;KEGG_RID:R03411;PROTEIN_CLASS:2.1.1.79;SUPPORT_LEVEL:Experimental;REFERENCES:Basconcillo et al 2009a

54. PC(C37:2) cyclopropanation
   S-Adenosyl-L-methionine + Phosphatidylcholine-1-cis-vaccenoyl(cyclopropanated)-2-cis-vaccenoyl => S-Adenosyl-homocysteine + H+ + Phosphatidylcholine-1-cis-vaccenoyl(cyclopropanated)-2-cis-vaccenoyl(cyclopropanated)  (cytosol)
   Genes: smc02654
   Note: PROTEIN_ASSOCIATION:Cfa2;KEGG_RID:R03411;PROTEIN_CLASS:2.1.1.79;SUPPORT_LEVEL:Experimental;REFERENCES:Basconcillo et al 2009a

55. Overall PC reaction
   0.9 Phosphatidylcholine-1-cis-vaccenoyl-2-palmitoleoyl + 7 Phosphatidylcholine-1-cis-vaccenoyl-2-palmitic + 1.05 Phosphatidylcholine-1-cis-vaccenoyl-2-palmitoleoyl(cyclopropanated) + 1.05 Phosphatidylcholine-1-cis-vaccenoyl(cyclopropanated)-2-palmitoleoyl + 2.9 Phosphatidylcholine-1-cis-vaccenoyl(cyclopropanated)-2-palmitic + 47.2 Phosphatidylcholine-1 2-cis-vaccenoyl + 35.5 Phosphatidylcholine-1-cis-vaccenoyl(cyclopropanated)-2-cis-vaccenoyl + 4.4 Phosphatidylcholine-1-cis-vaccenoyl(cyclopropanated)-2-cis-vaccenoyl(cyclopropanated) => Total PC lipids  (cytosol)
   Note: PROTEIN_ASSOCIATION:;KEGG_RID:;PROTEIN_CLASS:;SUPPORT_LEVEL:Experimental;REFERENCES:;A reaction to combine the different PCs in the correct ratio (Basconcillo et al 2009b).

56. MMPE(C36:2) cyclopropanation
   S-Adenosyl-L-methionine + Monomethyl-phosphatidylethanolamine-1 2-cis-vaccenoyl => S-Adenosyl-homocysteine + H+ + Monomethyl-phosphatidylethanolamine-1-cis-vaccenoyl(cyclopropanated)-2-cis-vaccenoyl  (cytosol)
   Genes: smc02654
   Note: PROTEIN_ASSOCIATION:Cfa2;KEGG_RID:R03411;PROTEIN_CLASS:2.1.1.79;SUPPORT_LEVEL:Experimental;REFERENCES:Basconcillo et al 2009a

57. MMPE(C37:2) cyclopropanation
   S-Adenosyl-L-methionine + Monomethyl-phosphatidylethanolamine-1-cis-vaccenoyl(cyclopropanated)-2-cis-vaccenoyl => S-Adenosyl-homocysteine + H+ + Monomethyl-phosphatidylethanolamine-1-cis-vaccenoyl(cyclopropanated)-2-cis-vaccenoyl(cyclopropanated)  (cytosol)
   Genes: smc02654
   Note: PROTEIN_ASSOCIATION:Cfa2;KEGG_RID:R03411;PROTEIN_CLASS:2.1.1.79;SUPPORT_LEVEL:Experimental;REFERENCES:Basconcillo et al 2009a

58. Overall MMPE reaction
   0.9 Monomethyl-phosphatidylethanolamine-1-cis-vaccenoyl-2-palmitoleoyl + 7 Monomethyl-phosphatidylethanolamine-1-cis-vaccenoyl-2-palmitic + 1.05 Monomethyl-phosphatidylethanolamine-1-cis-vaccenoyl-2-palmitoleoyl(cyclopropanated) + 1.05 Monomethyl-phosphatidylethanolamine-1-cis-vaccenoyl(cyclopropanated)-2-palmitoleoyl + 2.9 Monomethyl-phosphatidylethanolamine-1-cis-vaccenoyl(cyclopropanated)-2-palmitic + 47.2 Monomethyl-phosphatidylethanolamine-1 2-cis-vaccenoyl + 35.5 Monomethyl-phosphatidylethanolamine-1-cis-vaccenoyl(cyclopropanated)-2-cis-vaccenoyl + 4.4 Monomethyl-phosphatidylethanolamine-1-cis-vaccenoyl(cyclopropanated)-2-cis-vaccenoyl(cyclopropanated) => Total MMPE lipids  (cytosol)
   Note: PROTEIN_ASSOCIATION:;KEGG_RID:;PROTEIN_CLASS:;SUPPORT_LEVEL:Predicted;REFERENCES:;A reaction to combine the different MMPEs in the desired ratio.  As the ratio of MMPEs in S. meliloti has not been studied, the ratio was approximated by using the same as the ratio of PCs as MMPEs are a substrate for the synthesis of PCs (Basconcillo et al 2009b).

59. PC(C34:1) cyclopropanation
   S-Adenosyl-L-methionine + Phosphatidylcholine-1-cis-vaccenoyl-2-palmitic => S-Adenosyl-homocysteine + H+ + Phosphatidylcholine-1-cis-vaccenoyl(cyclopropanated)-2-palmitic  (cytosol)
   Genes: smc02654
   Note: PROTEIN_ASSOCIATION:Cfa2;KEGG_RID:R03411;PROTEIN_CLASS:2.1.1.79;SUPPORT_LEVEL:Experimental;REFERENCES:Basconcillo et al 2009a

60. MMPE(C34:1) cyclopropanation
   S-Adenosyl-L-methionine + Monomethyl-phosphatidylethanolamine-1-cis-vaccenoyl-2-palmitic => S-Adenosyl-homocysteine + H+ + Monomethyl-phosphatidylethanolamine-1-cis-vaccenoyl(cyclopropanated)-2-palmitic  (cytosol)
   Genes: smc02654
   Note: PROTEIN_ASSOCIATION:Cfa2;KEGG_RID:R03411;PROTEIN_CLASS:2.1.1.79;SUPPORT_LEVEL:Experimental;REFERENCES:Basconcillo et al 2009a

61. PC(C34:2) cyclopropanation
   S-Adenosyl-L-methionine + Phosphatidylcholine-1-cis-vaccenoyl-2-palmitoleoyl => S-Adenosyl-homocysteine + H+ + Phosphatidylcholine-1-cis-vaccenoyl-2-palmitoleoyl(cyclopropanated)  (cytosol)
   Genes: smc02654
   Note: PROTEIN_ASSOCIATION:Cfa2;KEGG_RID:R03411;PROTEIN_CLASS:2.1.1.79;SUPPORT_LEVEL:Experimental;REFERENCES:Basconcillo et al 2009a

62. PC(C34:2 2) cyclopropanation
   S-Adenosyl-L-methionine + Phosphatidylcholine-1-cis-vaccenoyl-2-palmitoleoyl => S-Adenosyl-homocysteine + H+ + Phosphatidylcholine-1-cis-vaccenoyl(cyclopropanated)-2-palmitoleoyl  (cytosol)
   Genes: smc02654
   Note: PROTEIN_ASSOCIATION:Cfa2;KEGG_RID:R03411;PROTEIN_CLASS:2.1.1.79;SUPPORT_LEVEL:Experimental;REFERENCES:Basconcillo et al 2009a